One subsystem of 2_gapfilling_blastp (AuReMe/MeneVal), a genome-scale metabolic model of an organism or community that the file does not name: 12 reactions and 24 genes.

reaction | equation | compartment | EC | gene rule | PMID
Enolase | 2-phospho-D-glycerate <=> H2O + phosphoenolpyruvate | cytosol | - | (c1971) or (c3344) or (c4920) | -
Pyruvate kinase I | H+ + phosphoenolpyruvate + ADP => pyruvate + ATP | cytosol | - | (c2268) or (c2071) | -
Phosphoenolpyruvate synthase | H2O + ATP + pyruvate <=> 2 H+ + phosphate + phosphoenolpyruvate + AMP | cytosol | - | c2098 | -
Probable phosphoglycerate mutase 2 | 2-phospho-D-glycerate <=> 3-phospho-D-glycerate | cytosol | - | (c4438) or (c0831) or (c5482) | -
Phosphoglycerate kinase | 3-phospho-D-glycerate + ATP <=> 3-phospho-D-glyceroyl phosphate + ADP | cytosol | - | c3504 | -
Glyceraldehyde 3-phosphate dehydrogenase A | D-glyceraldehyde 3-phosphate + phosphate + NAD+ <=> H+ + 3-phospho-D-glyceroyl phosphate + NADH | cytosol | - | (c2184) or (c1843) | -
Probable phosphoglycerate mutase 2 | 2-phospho-D-glycerate <=> 3-phospho-D-glycerate | cytosol | - | (c0831) or (c5482) or (c4438) | -
Glucose-6-phosphate isomerase | D-glucopyranose 6-phosphate <=> β-D-fructofuranose 6-phosphate | cytosol | - | c4991 | -
6-phosphofructokinase isozyme 2 | ATP + β-D-fructofuranose 6-phosphate => H+ + ADP + β-D-fructose 1,6-bisphosphate | cytosol | - | (c4867) or (c2121) | -
Fructose-bisphosphate aldolase class II | β-D-fructose 1,6-bisphosphate <=> glycerone phosphate + D-glyceraldehyde 3-phosphate | cytosol | - | (c3503) or (c4284) or (c2623) or (c4483) or (c2177) | -
Triosephosphate isomerase | D-glyceraldehyde 3-phosphate <=> glycerone phosphate | cytosol | - | c4871 | -
Fructose-1,6-bisphosphatase | β-D-fructose 1,6-bisphosphate + H2O => phosphate + β-D-fructofuranose 6-phosphate | cytosol | - | (c5329) or (c4877) or (c0843) | -

Subsystem: glycolysis I (from glucose 6-phosphate)